A KEGG organism pathway
Organism: Streptomyces sp. Go40/10 (Prokaryotes > Bacteria > Actinomycetota > Streptomyces)
Projected from a reference pathway through KEGG orthologs, so not all of it need apply to this organism.
Only part of this genome's gene assignments is listed here.

## Reactions
  O-Phospho-L-serine => N-[(2S)-2-Amino-2-carboxyethyl]-L-glutamate. O-Phospho-L-serine + L-Glutamate <=> N-[(2S)-2-Amino-2-carboxyethyl]-L-glutamate + Orthophosphate (R11705, EC 2.5.1.140). Catalysed by N-(2-amino-2-carboxyethyl)-L-glutamate synthase: sbnA (KBP30_02745), sbnA (KBP30_11150).

Name of this pathway: Biosynthesis of various antibiotics - Streptomyces sp. Go40/10
KEGG pathway stgo00998
Class: Metabolism > Biosynthesis of other secondary metabolites
